Metabolic pathways - Haloarcula taiwanensis (part 3 of 6)
KEGG pathway hta01100
Organism: Haloarcula taiwanensis (Prokaryotes > Archaea > Methanobacteriota > Haloarcula)
Derived from the reference map by orthology, which does not show that the pathway is active here.

Cobalamin biosynthesis, anaerobic, uroporphyrinogen III => sirohydrochlorin => cobyrinate a,c-diamide (module M00924, partly present):
Step 5: Cobalt-factor III <=> Cobalt-precorrin 4. S-Adenosyl-L-methionine + Cobalt-factor III + Reduced acceptor <=> S-Adenosyl-L-homocysteine + Cobalt-precorrin 4 + Acceptor (R11580, EC 2.1.1.272). Catalysed by precorrin-3B C17-methyltransferase / cobalt-factor III methyltransferase: BVU17_01300, BVU17_01305.
Step 6: Cobalt-precorrin 4 <=> Cobalt-precorrin 5A. Cobalt-precorrin 4 + S-Adenosyl-L-methionine <=> Cobalt-precorrin 5A + S-Adenosyl-L-homocysteine (R05810, EC 2.1.1.271). Catalysed by precorrin-4/cobalt-precorrin-4 C11-methyltransferase: BVU17_01285.
Step 7: Cobalt-precorrin 5A <=> Cobalt-precorrin 5B. Cobalt-precorrin 5A + H2O <=> Cobalt-precorrin 5B + Acetaldehyde (R07772, EC 3.7.1.12). Catalysed by cobalt-precorrin 5A hydrolase: BVU17_01290.
Step 8: Cobalt-precorrin 5B <=> Cobalt-precorrin 6. Reaction R07773. No gene is listed for this step.
Step 9: Cobalt-precorrin 6 <=> Cobalt-dihydro-precorrin 6. Reaction R05812. No gene is listed for this step.
Step 10: Cobalt-dihydro-precorrin 6 <=> Cobalt-precorrin 7. Cobalt-dihydro-precorrin 6 + S-Adenosyl-L-methionine <=> Cobalt-precorrin 7 + S-Adenosyl-L-homocysteine + CO2 (R07774, EC 2.1.1.196). Catalysed by cobalt-precorrin-6B (C15)-methyltransferase: BVU17_01275.
Step 11: Cobalt-precorrin 7 <=> Cobalt-precorrin 8. Cobalt-precorrin 7 + S-Adenosyl-L-methionine <=> Cobalt-precorrin 8 + S-Adenosyl-L-homocysteine (R07775, EC 2.1.1.289). Catalysed by cobalt-precorrin-7 (C5)-methyltransferase: BVU17_01365.
Step 12: Cobalt-precorrin 8 <=> Cobyrinate (R05814, EC 5.4.99.60). Catalysed by precorrin-8X/cobalt-precorrin-8 methylmutase: BVU17_01360.
Step 13: Cobyrinate <=> Cob(II)yrinate a,c diamide. Cobyrinate + 2 L-Glutamine + 2 ATP + 2 H2O <=> Cob(II)yrinate a,c diamide + 2 L-Glutamate + 2 ADP + 2 Orthophosphate (R05815, EC 6.3.5.11). Catalysed by cobyrinic acid a,c-diamide synthase: BVU17_08250.

Glycolysis (Embden-Meyerhof pathway), glucose => pyruvate (module M00001, partly present):
Step 1: alpha-D-Glucose <=> alpha-D-Glucose 6-phosphate. ATP + alpha-D-Glucose <=> ADP + alpha-D-Glucose 6-phosphate (R01786, EC 2.7.1.2). Catalysed by glucokinase: BVU17_06120.
Step 2: alpha-D-Glucose 6-phosphate <=> D-Fructose 6-phosphate (R13199, EC 5.3.1.9). Catalysed by glucose-6-phosphate isomerase: BVU17_02135.
Step 3: D-Fructose 6-phosphate <=> D-Fructose 1,6-bisphosphate. Reaction R00756 or R05805. No gene is listed for this step.
Step 4: D-Fructose 1,6-bisphosphate <=> Glycerone phosphate + D-Glyceraldehyde 3-phosphate (R01068, EC 4.1.2.13). Catalysed by fructose-bisphosphate aldolase, class I: BVU17_05285; fructose-bisphosphate aldolase / 2-amino-3,7-dideoxy-D-threo-hept-6-ulosonate synthase: BVU17_11665.
Step 5: Glycerone phosphate <=> D-Glyceraldehyde 3-phosphate. Reaction R01015 (BVU17_05405), as in step 1 of module M00002.
Step 6: D-Glyceraldehyde 3-phosphate <=> 3-Phospho-D-glyceroyl phosphate. Reaction R01061 (BVU17_13635, BVU17_13275), as in step 2 of module M00002. Alternatively: Reaction R01063 (BVU17_13275), as in step 2 of module M00002.
Step 7: 3-Phospho-D-glyceroyl phosphate <=> 3-Phospho-D-glycerate. Reaction R01512 (BVU17_13640), as in step 3 of module M00002.
Step 8: 3-Phospho-D-glycerate <=> 2-Phospho-D-glycerate. Reaction R01518 (BVU17_03110, BVU17_00635), as in step 4 of module M00002.
Step 9: 2-Phospho-D-glycerate <=> Phosphoenolpyruvate. Reaction R00658 (BVU17_04075), as in step 5 of module M00002.
Step 10: Phosphoenolpyruvate <=> Pyruvate. Reaction R00200 (BVU17_06115), as in step 6 of module M00002.

Deoxyribonucleotide biosynthesis, ADP/GDP/CDP/UDP => dATP/dGTP/dCTP/dUTP (module M00053, partly present):
Step 1: ADP <=> dADP. dADP + Thioredoxin disulfide + H2O <=> Thioredoxin + ADP (R02017, EC 1.17.4.1). Catalysed by ribonucleoside-diphosphate reductase alpha chain: BVU17_10540.
Step 2: dADP <=> dATP. ATP + dADP <=> ADP + dATP (R01137, EC 2.7.4.6). Catalysed by nucleoside-diphosphate kinase: BVU17_04215.
Step 3: New starting compound: GDP <=> dGDP. dGDP + Thioredoxin disulfide + H2O <=> GDP + Thioredoxin (R02019, EC 1.17.4.1). Catalysed by ribonucleoside-diphosphate reductase alpha chain: BVU17_10540.
Step 4: dGDP <=> dGTP. ATP + dGDP <=> ADP + dGTP (R01857, EC 2.7.4.6). Catalysed by nucleoside-diphosphate kinase: BVU17_04215.
Step 5: New starting compound: CDP <=> dCDP. dCDP + Thioredoxin disulfide + H2O <=> Thioredoxin + CDP (R02024, EC 1.17.4.1). Catalysed by ribonucleoside-diphosphate reductase alpha chain: BVU17_10540.
Step 6: dCDP <=> dCTP. ATP + dCDP <=> ADP + dCTP (R02326, EC 2.7.4.6). Catalysed by nucleoside-diphosphate kinase: BVU17_04215.
Step 7: New starting compound: UDP <=> dUDP. dUDP + Thioredoxin disulfide + H2O <=> Thioredoxin + UDP (R02018, EC 1.17.4.1). Catalysed by ribonucleoside-diphosphate reductase alpha chain: BVU17_10540.
Step 8: dUDP <=> dUTP. ATP + dUDP <=> ADP + dUTP (R02331, EC 2.7.4.6). Catalysed by nucleoside-diphosphate kinase: BVU17_04215.

Lysine biosynthesis, succinyl-DAP pathway, aspartate => lysine (module M00016, partly present):
Step 1: L-Aspartate <=> 4-Phospho-L-aspartate. Reaction R00480 (BVU17_14955), as in step 1 of module M00018.
Step 2: 4-Phospho-L-aspartate <=> L-Aspartate 4-semialdehyde. Reaction R02291 (BVU17_05350), as in step 2 of module M00018.
Step 3: L-Aspartate 4-semialdehyde <=> (2S,4S)-4-Hydroxy-2,3,4,5-tetrahydrodipicolinate. L-Aspartate 4-semialdehyde + Pyruvate <=> (2S,4S)-4-Hydroxy-2,3,4,5-tetrahydrodipicolinate + H2O (R10147, EC 4.3.3.7). Catalysed by 4-hydroxy-tetrahydrodipicolinate synthase: BVU17_04640, BVU17_07700.
Step 4: (2S,4S)-4-Hydroxy-2,3,4,5-tetrahydrodipicolinate <=> 2,3,4,5-Tetrahydrodipicolinate. 2,3,4,5-Tetrahydrodipicolinate + NAD+ + H2O <=> (2S,4S)-4-Hydroxy-2,3,4,5-tetrahydrodipicolinate + NADH + H+ (R04198, EC 1.17.1.8). Catalysed by 4-hydroxy-tetrahydrodipicolinate reductase: BVU17_04635. Alternatively: 2,3,4,5-Tetrahydrodipicolinate + NADP+ + H2O <=> (2S,4S)-4-Hydroxy-2,3,4,5-tetrahydrodipicolinate + NADPH + H+ (R04199, EC 1.17.1.8). Catalysed by 4-hydroxy-tetrahydrodipicolinate reductase: BVU17_04635.
Step 5: 2,3,4,5-Tetrahydrodipicolinate <=> N-Succinyl-2-L-amino-6-oxoheptanedioate. Succinyl-CoA + 2,3,4,5-Tetrahydrodipicolinate + H2O <=> CoA + N-Succinyl-2-L-amino-6-oxoheptanedioate (R04365, EC 2.3.1.117). Catalysed by 2,3,4,5-tetrahydropyridine-2,6-dicarboxylate N-succinyltransferase: BVU17_04625.
Step 6: N-Succinyl-2-L-amino-6-oxoheptanedioate <=> N-Succinyl-LL-2,6-diaminoheptanedioate. Reaction R04475. No gene is listed for this step.
Step 7: N-Succinyl-LL-2,6-diaminoheptanedioate <=> LL-2,6-Diaminoheptanedioate. N-Succinyl-LL-2,6-diaminoheptanedioate + H2O <=> Succinate + LL-2,6-Diaminoheptanedioate (R02734, EC 3.5.1.18). Catalysed by succinyl-diaminopimelate desuccinylase: BVU17_04610.
Step 8: LL-2,6-Diaminoheptanedioate <=> meso-2,6-Diaminoheptanedioate. Reaction R02735. No gene is listed for this step.
Step 9: meso-2,6-Diaminoheptanedioate <=> L-Lysine. meso-2,6-Diaminoheptanedioate <=> L-Lysine + CO2 (R00451, EC 4.1.1.20). Catalysed by diaminopimelate decarboxylase: BVU17_04615.

Formaldehyde assimilation, serine pathway (module M00346, partly present):
Step 1: Glycine <=> L-Serine. Reaction R00945 (BVU17_07860), as in step 1 of module M00140.
Step 2: L-Serine <=> Hydroxypyruvate. L-Serine + Glyoxylate <=> Hydroxypyruvate + Glycine (R00588, EC 2.6.1.45). Catalysed by alanine-glyoxylate transaminase / serine-glyoxylate transaminase / serine-pyruvate transaminase: BVU17_12130.
Step 3: Hydroxypyruvate <=> D-Glycerate. Reaction R01388. No gene is listed for this step.
Step 4: D-Glycerate <=> 2-Phospho-D-glycerate. D-Glycerate + ATP <=> 2-Phospho-D-glycerate + ADP (R08572, EC 2.7.1.165). Catalysed by glycerate 2-kinase: BVU17_16945.
Step 5: 2-Phospho-D-glycerate <=> Phosphoenolpyruvate. Reaction R00658 (BVU17_04075), as in step 5 of module M00002.
Step 6: Phosphoenolpyruvate <=> Oxaloacetate. Reaction R00345 (BVU17_06165), as in step 3 of module M00173.
Step 7: Oxaloacetate <=> (S)-Malate. Reaction R00342 (BVU17_15090), as in step 14 of module M00740.
Step 8: (S)-Malate <=> L-Malyl-CoA. Reaction R01256. No gene is listed for this step.
Step 9: L-Malyl-CoA <=> Glyoxylate. Reaction R00473 (BVU17_12045), as in step 12 of module M00740.
Step 10: Glyoxylate <=> Glycine. Reaction R00588 (BVU17_12130), as in step 2 of module M00346.

Methionine biosynthesis, aspartate => homoserine => methionine (module M00017, partly present):
Step 1: L-Aspartate <=> 4-Phospho-L-aspartate. Reaction R00480 (BVU17_14955), as in step 1 of module M00018.
Step 2: 4-Phospho-L-aspartate <=> L-Aspartate 4-semialdehyde. Reaction R02291 (BVU17_05350), as in step 2 of module M00018.
Step 3: L-Aspartate 4-semialdehyde <=> L-Homoserine. Reaction R01773 (BVU17_13820), as in step 3 of module M00018. Alternatively: Reaction R01775 (BVU17_13820), as in step 3 of module M00018.
Step 4: L-Homoserine <=> O-Succinyl-L-homoserine. Succinyl-CoA + L-Homoserine <=> CoA + O-Succinyl-L-homoserine (R01777, EC 2.3.1.46). Catalysed by homoserine O-acetyltransferase/O-succinyltransferase: BVU17_01545.
Step 5: O-Succinyl-L-homoserine <=> L-Cystathionine. Reaction R03260. No gene is listed for this step.
Step 6: From the product of step 3: L-Homoserine <=> O-Phospho-L-homoserine. Reaction R01771 (BVU17_02885), as in step 4 of module M00018.
Step 7: O-Phospho-L-homoserine <=> L-Cystathionine. Reaction R13363. No gene is listed for this step.
Step 8: L-Cystathionine <=> L-Homocysteine. Reaction R01286. No gene is listed for this step.
Step 9: L-Homocysteine <=> L-Methionine. 5-Methyltetrahydropteroyltri-L-glutamate + L-Homocysteine <=> Tetrahydropteroyltri-L-glutamate + L-Methionine (R04405, EC 2.1.1.14). Catalysed by 5-methyltetrahydropteroyltriglutamate--homocysteine methyltransferase: BVU17_04880, BVU17_04885.

Siroheme biosynthesis, glutamyl-tRNA => siroheme (module M00846, partly present):
Step 1: L-Glutamyl-tRNA(Glu) <=> (S)-4-Amino-5-oxopentanoate. L-Glutamyl-tRNA(Glu) + NADPH + H+ <=> (S)-4-Amino-5-oxopentanoate + tRNA(Glu) + NADP+ (R04109, EC 1.2.1.70). Catalysed by glutamyl-tRNA reductase: BVU17_10950.
Step 2: (S)-4-Amino-5-oxopentanoate <=> 5-Aminolevulinate. 5-Aminolevulinate <=> (S)-4-Amino-5-oxopentanoate (R02272, EC 5.4.3.8). Catalysed by glutamate-1-semialdehyde 2,1-aminomutase: BVU17_14810.
Step 3: 5-Aminolevulinate <=> Porphobilinogen. 2 5-Aminolevulinate <=> Porphobilinogen + 2 H2O (R00036, EC 4.2.1.24). Catalysed by porphobilinogen synthase: BVU17_14745.
Step 4: Porphobilinogen <=> Hydroxymethylbilane. 4 Porphobilinogen + H2O <=> Hydroxymethylbilane + 4 Ammonia (R00084, EC 2.5.1.61). Catalysed by hydroxymethylbilane synthase: BVU17_01635.
Step 5: Hydroxymethylbilane <=> Uroporphyrinogen III. Hydroxymethylbilane <=> Uroporphyrinogen III + H2O (R03165, EC 4.2.1.75). Catalysed by uroporphyrinogen-III synthase: BVU17_01645.
Step 6: Uroporphyrinogen III <=> Precorrin 2. Reaction R03194 (BVU17_01640), as in step 1 of module M00924.
Step 7: Precorrin 2 <=> Sirohydrochlorin. Reaction R03947 (BVU17_10955), as in step 2 of module M00924.
Step 8: Sirohydrochlorin <=> Siroheme. Reaction R02864. No gene is listed for this step.

Cobalamin biosynthesis, aerobic, uroporphyrinogen III => precorrin 2 => cobyrinate a,c-diamide (module M00925, partly present):
Step 1: Uroporphyrinogen III <=> Precorrin 2. Reaction R03194 (BVU17_01640), as in step 1 of module M00924.
Step 2: Precorrin 2 <=> Precorrin 3A. S-Adenosyl-L-methionine + Precorrin 2 <=> S-Adenosyl-L-homocysteine + Precorrin 3A + H+ (R03948, EC 2.1.1.130). Catalysed by precorrin-2/cobalt-factor-2 C20-methyltransferase: BVU17_01280.
Step 3: Precorrin 3A <=> Precorrin 3B. Reaction R05217. No gene is listed for this step.
Step 4: Precorrin 3B <=> Precorrin 4. S-Adenosyl-L-methionine + Precorrin 3B <=> S-Adenosyl-L-homocysteine + Precorrin 4 (R05180, EC 2.1.1.131). Catalysed by precorrin-3B C17-methyltransferase / cobalt-factor III methyltransferase: BVU17_01300, BVU17_01305.
Step 5: Precorrin 4 <=> Precorrin 5. S-Adenosyl-L-methionine + Precorrin 4 <=> S-Adenosyl-L-homocysteine + Precorrin 5 (R05181, EC 2.1.1.133). Catalysed by precorrin-4/cobalt-precorrin-4 C11-methyltransferase: BVU17_01285.
Step 6: Precorrin 5 <=> Precorrin 6X. Reaction R05219. No gene is listed for this step.
Step 7: Precorrin 6X <=> Precorrin 6Y. Reaction R05150. No gene is listed for this step.
Step 8: Precorrin 6Y <=> Precorrin 8X. Reaction R05149. No gene is listed for this step.
Step 9: Precorrin 8X <=> Hydrogenobyrinate (R05177, EC 5.4.99.61). Catalysed by precorrin-8X/cobalt-precorrin-8 methylmutase: BVU17_01360.
Step 10: Hydrogenobyrinate <=> Hydrogenobyrinate a,c diamide. Hydrogenobyrinate + 2 L-Glutamine + 2 ATP + 2 H2O <=> Hydrogenobyrinate a,c diamide + 2 Orthophosphate + 2 L-Glutamate + 2 ADP (R05224, EC 6.3.5.9). Catalysed by cobyrinic acid a,c-diamide synthase: BVU17_08250.
Step 11: Hydrogenobyrinate a,c diamide <=> Cob(II)yrinate a,c diamide. Hydrogenobyrinate a,c diamide + Cobalt ion + ATP + H2O <=> Cob(II)yrinate a,c diamide + Orthophosphate + ADP + H+ (R05227, EC 6.6.1.2). Catalysed by cobaltochelatase CobN: BVU17_01355.

Menaquinone biosynthesis, chorismate (+ polyprenyl-PP) => menaquinol (module M00116, partly present):
Step 1: Chorismate <=> Isochorismate (R01717, EC 5.4.4.2). Catalysed by menaquinone-specific isochorismate synthase: BVU17_07170.
Step 2: Isochorismate <=> 2-Succinyl-5-enolpyruvyl-6-hydroxy-3-cyclohexene-1-carboxylate. Isochorismate + 2-Oxoglutarate <=> 2-Succinyl-5-enolpyruvyl-6-hydroxy-3-cyclohexene-1-carboxylate + CO2 (R08165, EC 2.2.1.9). Catalysed by 2-succinyl-5-enolpyruvyl-6-hydroxy-3-cyclohexene-1-carboxylate synthase: BVU17_07175.
Step 3: 2-Succinyl-5-enolpyruvyl-6-hydroxy-3-cyclohexene-1-carboxylate <=> (1R,6R)-6-Hydroxy-2-succinylcyclohexa-2,4-diene-1-carboxylate. Reaction R08166. No gene is listed for this step.
Step 4: (1R,6R)-6-Hydroxy-2-succinylcyclohexa-2,4-diene-1-carboxylate <=> 2-Succinylbenzoate. 2-Succinylbenzoate + H2O <=> (1R,6R)-6-Hydroxy-2-succinylcyclohexa-2,4-diene-1-carboxylate (R04031, EC 4.2.1.113). Catalysed by o-succinylbenzoate synthase: BVU17_07210.
Step 5: 2-Succinylbenzoate <=> 2-Succinylbenzoyl-CoA. ATP + 2-Succinylbenzoate + CoA <=> AMP + Diphosphate + 2-Succinylbenzoyl-CoA (R04030, EC 6.2.1.26). Catalysed by o-succinylbenzoate---CoA ligase: BVU17_07205.
Step 6: 2-Succinylbenzoyl-CoA <=> 1,4-Dihydroxy-2-naphthoyl-CoA. 2-Succinylbenzoyl-CoA <=> 1,4-Dihydroxy-2-naphthoyl-CoA + H2O (R07263, EC 4.1.3.36). Catalysed by naphthoate synthase: BVU17_07190.
Step 7: 1,4-Dihydroxy-2-naphthoyl-CoA <=> 1,4-Dihydroxy-2-naphthoate. Reaction R07262. No gene is listed for this step.
Step 8: 1,4-Dihydroxy-2-naphthoate + all-trans-Polyprenyl diphosphate <=> Demethylmenaquinol. all-trans-Polyprenyl diphosphate + 1,4-Dihydroxy-2-naphthoate <=> Demethylmenaquinol + Diphosphate + CO2 (R10757, EC 2.5.1.74). Catalysed by 1,4-dihydroxy-2-naphthoate polyprenyltransferase: BVU17_07215.
Step 9: Demethylmenaquinol <=> Menaquinol. Reaction R09736. No gene is listed for this step.

Cobalamin biosynthesis, cobyrinate a,c-diamide => cobalamin (module M00122, partly present):
Step 1: Cob(II)yrinate a,c diamide <=> Adenosyl cobyrinate a,c diamide. 2 ATP + 2 Cob(II)yrinate a,c diamide + [Reduced NADPH---hemoprotein reductase] <=> 2 Triphosphate + 2 Adenosyl cobyrinate a,c diamide + [Oxidized NADPH---hemoprotein reductase] (R12184, EC 2.5.1.17). Catalysed by cob(I)alamin adenosyltransferase: BVU17_10070; cob(I)alamin adenosyltransferase: BVU17_11900.
Step 2: Adenosyl cobyrinate a,c diamide <=> Adenosyl cobyrinate hexaamide. Adenosyl cobyrinate a,c diamide + 4 L-Glutamine + 4 ATP + 4 H2O <=> Adenosyl cobyrinate hexaamide + 4 L-Glutamate + 4 Orthophosphate + 4 ADP (R05225, EC 6.3.5.10). Catalysed by adenosylcobyric acid synthase: BVU17_11910.
Step 3: Adenosyl cobyrinate hexaamide <=> Adenosyl cobinamide. ATP + Adenosyl cobyrinate hexaamide + (R)-1-Aminopropan-2-ol <=> ADP + Orthophosphate + Adenosyl cobinamide (R07302, EC 6.3.1.10). Catalysed by adenosylcobinamide-phosphate synthase: BVU17_11870.
Step 4: Adenosyl cobinamide <=> Adenosyl cobinamide phosphate. Reaction R05221 or R06558. No gene is listed for this step.
  Alternative to steps 3-4: Adenosyl cobyrinate hexaamide <=> Adenosyl cobinamide phosphate. Adenosyl cobyrinate hexaamide + D-1-Aminopropan-2-ol O-phosphate + ATP <=> Adenosyl cobinamide phosphate + ADP + Orthophosphate (R06529, EC 6.3.1.10). Catalysed by adenosylcobinamide-phosphate synthase: BVU17_11870.
Step 5: Adenosyl cobinamide phosphate <=> Adenosine-GDP-cobinamide. Adenosyl cobinamide phosphate + GTP <=> Adenosine-GDP-cobinamide + Diphosphate (R05222, EC 2.7.7.62). Catalysed by adenosylcobinamide-phosphate guanylyltransferase: BVU17_11880.
Step 6: New starting compound: Dimethylbenzimidazole <=> N1-(5-Phospho-alpha-D-ribosyl)-5,6-dimethylbenzimidazole. Reaction R04148. No gene is listed for this step.
Step 7: N1-(5-Phospho-alpha-D-ribosyl)-5,6-dimethylbenzimidazole <=> alpha-Ribazole. Reaction R04594. No gene is listed for this step.
Step 8: Adenosine-GDP-cobinamide + alpha-Ribazole <=> Cobamide coenzyme. Cobamide coenzyme + GMP <=> Adenosine-GDP-cobinamide + alpha-Ribazole (R05223, EC 2.7.8.26). Catalysed by adenosylcobinamide-GDP ribazoletransferase: BVU17_11875.

Pyrimidine deoxyribonucleotide biosynthesis, UDP => dTTP (module M00938, partly present):
Step 1: UDP <=> dUDP. Reaction R02018 (BVU17_10540), as in step 7 of module M00053.
Step 2: dUDP <=> dUTP. Reaction R02331 (BVU17_04215), as in step 8 of module M00053.
Step 3: dUTP <=> dUMP. dUTP + H2O <=> dUMP + Diphosphate (R02100, EC 3.6.1.23). Catalysed by dUTP diphosphatase: BVU17_12790.
Step 4: dUMP <=> dTMP. 5,10-Methylenetetrahydrofolate + dUMP + NADPH + H+ <=> Tetrahydrofolate + dTMP + NADP+ (R06613, EC 2.1.1.148). Catalysed by thymidylate synthase (FAD): BVU17_08330.
Step 5: dTMP <=> dTDP. ATP + dTMP <=> ADP + dTDP (R02094, EC 2.7.4.9). Catalysed by dTMP kinase: BVU17_02600.
Step 6: dTDP <=> dTTP. ATP + dTDP <=> ADP + dTTP (R02093, EC 2.7.4.6). Catalysed by nucleoside-diphosphate kinase: BVU17_04215.

Shikimate pathway, phosphoenolpyruvate + erythrose-4P => chorismate (module M00022, partly present):
Step 1: Phosphoenolpyruvate + D-Erythrose 4-phosphate <=> 2-Dehydro-3-deoxy-D-arabino-heptonate 7-phosphate. Reaction R01826. No gene is listed for this step.
Step 2: 2-Dehydro-3-deoxy-D-arabino-heptonate 7-phosphate <=> 3-Dehydroquinate. Reaction R03083. No gene is listed for this step.
Step 3: 3-Dehydroquinate <=> 3-Dehydroshikimate. 3-Dehydroquinate <=> 3-Dehydroshikimate + H2O (R03084, EC 4.2.1.10). Catalysed by 3-dehydroquinate dehydratase I: BVU17_11645.
Step 4: 3-Dehydroshikimate <=> Shikimate. Shikimate + NADP+ <=> 3-Dehydroshikimate + NADPH + H+ (R02413, EC 1.1.1.25). Catalysed by shikimate dehydrogenase: BVU17_06600.
Step 5: Shikimate <=> Shikimate 3-phosphate. ATP + Shikimate <=> ADP + Shikimate 3-phosphate (R02412, EC 2.7.1.71). Catalysed by shikimate kinase: BVU17_06835.
Step 6: Shikimate 3-phosphate <=> 5-O-(1-Carboxyvinyl)-3-phosphoshikimate. Phosphoenolpyruvate + Shikimate 3-phosphate <=> Orthophosphate + 5-O-(1-Carboxyvinyl)-3-phosphoshikimate (R03460, EC 2.5.1.19). Catalysed by 3-phosphoshikimate 1-carboxyvinyltransferase: BVU17_04300.
Step 7: 5-O-(1-Carboxyvinyl)-3-phosphoshikimate <=> Chorismate. 5-O-(1-Carboxyvinyl)-3-phosphoshikimate <=> Chorismate + Orthophosphate (R01714, EC 4.2.3.5). Catalysed by chorismate synthase: BVU17_04290.

NAD biosynthesis, aspartate => quinolinate => NAD (module M00115, partly present):
Step 1: L-Aspartate <=> Iminoaspartate. L-Aspartate + Oxygen <=> Iminoaspartate + Hydrogen peroxide (R00481, EC 1.4.3.16). Catalysed by L-aspartate oxidase: BVU17_03130.
Step 2: Iminoaspartate <=> Quinolinate. Quinolinate + 2 H2O + Orthophosphate <=> Iminoaspartate + Glycerone phosphate (R04292, EC 2.5.1.72). Catalysed by quinolinate synthase: BVU17_03135.
Step 3: Quinolinate <=> Nicotinate D-ribonucleotide. Nicotinate D-ribonucleotide + Diphosphate + CO2 <=> Quinolinate + 5-Phospho-alpha-D-ribose 1-diphosphate (R03348, EC 2.4.2.19). Catalysed by nicotinate-nucleotide pyrophosphorylase (carboxylating): BVU17_03125.
Step 4: Nicotinate D-ribonucleotide <=> Deamino-NAD+. ATP + Nicotinate D-ribonucleotide <=> Diphosphate + Deamino-NAD+ (R03005, EC 2.7.7.1). Catalysed by nicotinamide-nucleotide adenylyltransferase: BVU17_11790.
Step 5: Deamino-NAD+ <=> NAD+. ATP + Deamino-NAD+ + Ammonia <=> AMP + Diphosphate + NAD+ (R00189, EC 6.3.1.5). Catalysed by NAD+ synthase: BVU17_14175, BVU17_16200.

Riboflavin biosynthesis, fungi, GTP => riboflavin/FMN/FAD (module M00911, partly present):
Step 1: GTP <=> 2,5-Diamino-6-(5-phospho-D-ribosylamino)pyrimidin-4(3H)-one. Reaction R00425. No gene is listed for this step.
Step 2: 2,5-Diamino-6-(5-phospho-D-ribosylamino)pyrimidin-4(3H)-one => 2,5-Diamino-6-(5-phospho-D-ribitylamino)pyrimidin-4(3H)-one. 2,5-Diamino-6-(5-phospho-D-ribosylamino)pyrimidin-4(3H)-one + NADH + H+ <=> 2,5-Diamino-6-(5-phospho-D-ribitylamino)pyrimidin-4(3H)-one + NAD+ (R09375, EC 1.1.1.302). Catalysed by 2,5-diamino-6-(ribosylamino)-4(3H)-pyrimidinone 5'-phosphate reductase: BVU17_08380. Alternatively: 2,5-Diamino-6-(5-phospho-D-ribosylamino)pyrimidin-4(3H)-one + NADPH + H+ <=> 2,5-Diamino-6-(5-phospho-D-ribitylamino)pyrimidin-4(3H)-one + NADP+ (R09376, EC 1.1.1.302). Catalysed by 2,5-diamino-6-(ribosylamino)-4(3H)-pyrimidinone 5'-phosphate reductase: BVU17_08380.
Step 3: 2,5-Diamino-6-(5-phospho-D-ribitylamino)pyrimidin-4(3H)-one <=> 5-Amino-6-(5'-phospho-D-ribitylamino)uracil. Reaction R09377. No gene is listed for this step.
Step 4: 5-Amino-6-(5'-phospho-D-ribitylamino)uracil <=> 5-Amino-6-(1-D-ribitylamino)uracil. Reaction R07280. No gene is listed for this step.
Step 5: New starting compound: D-Ribulose 5-phosphate <=> L-3,4-Dihydroxybutan-2-one 4-phosphate. D-Ribulose 5-phosphate <=> L-3,4-Dihydroxybutan-2-one 4-phosphate + Formate (R07281, EC 4.1.99.12). Catalysed by 3,4-dihydroxy 2-butanone 4-phosphate synthase: BVU17_01585.
Step 6: 5-Amino-6-(1-D-ribitylamino)uracil + L-3,4-Dihydroxybutan-2-one 4-phosphate <=> 6,7-Dimethyl-8-(D-ribityl)lumazine. 5-Amino-6-(1-D-ribitylamino)uracil + L-3,4-Dihydroxybutan-2-one 4-phosphate <=> 6,7-Dimethyl-8-(D-ribityl)lumazine + 2 H2O + Orthophosphate (R04457, EC 2.5.1.78). Catalysed by 6,7-dimethyl-8-ribityllumazine synthase: BVU17_09830.
Step 7: 6,7-Dimethyl-8-(D-ribityl)lumazine <=> Riboflavin. 2 6,7-Dimethyl-8-(D-ribityl)lumazine <=> Riboflavin + 5-Amino-6-(1-D-ribitylamino)uracil (R00066, EC 2.5.1.9). Catalysed by riboflavin synthase: BVU17_13645.
Step 8: Riboflavin <=> FMN. Reaction R00549. No gene is listed for this step.
Step 9: FMN <=> FAD. ATP + FMN <=> Diphosphate + FAD (R00161, EC 2.7.7.2). Catalysed by FAD synthetase: BVU17_09850.

Pentose bisphosphate pathway (nucleoside degradation), archaea, nucleoside/NMP => 3-PGA/glycerone phosphate (module M00968, partly present):
Step 1: Uridine <=> alpha-D-Ribose 1-phosphate. Uridine + Orthophosphate <=> Uracil + alpha-D-Ribose 1-phosphate (R01876, EC 2.4.2.3). Catalysed by uridine phosphorylase: BVU17_05775.
Step 2: New starting compound: Guanosine <=> alpha-D-Ribose 1-phosphate. Guanosine + Orthophosphate <=> Guanine + alpha-D-Ribose 1-phosphate (R02147, EC 2.4.2.15). Catalysed by guanosine phosphorylase: BVU17_03245.
Step 3: alpha-D-Ribose 1-phosphate <=> D-Ribose 1,5-bisphosphate. alpha-D-Ribose 1-phosphate + ATP <=> D-Ribose 1,5-bisphosphate + ADP (R13089, EC 2.7.1.239). Catalysed by alpha-D-ribose-1-phosphate 5-kinase (ATP): BVU17_04855.
Step 4: New starting compound: AMP <=> D-Ribose 1,5-bisphosphate. Reaction R10836. No gene is listed for this step.
Step 5: New starting compound: CMP <=> D-Ribose 1,5-bisphosphate. Reaction R10837. No gene is listed for this step.
Step 6: New starting compound: UMP <=> D-Ribose 1,5-bisphosphate. Reaction R10838. No gene is listed for this step.
Step 7: D-Ribose 1,5-bisphosphate <=> D-Ribulose 1,5-bisphosphate (R10555, EC 5.3.1.29). Catalysed by ribose 1,5-bisphosphate isomerase: BVU17_12000.
Step 8: D-Ribulose 1,5-bisphosphate <=> 3-Phospho-D-glycerate. Reaction R03140. No gene is listed for this step.
Step 9: From the product of step 7: D-Ribulose 1,5-bisphosphate <=> D-Ribulose 1-phosphate. Reaction R13090. No gene is listed for this step.
Step 10: D-Ribulose 1-phosphate <=> Glycerone phosphate. D-Ribulose 1-phosphate <=> Glycerone phosphate + Glycolaldehyde (R12696, EC 4.1.2.-). Catalysed by ribulose 1-phosphate aldolase: BVU17_17615.

Methylcitrate cycle (module M00982, partly present):
Step 1: Oxaloacetate + Propanoyl-CoA <=> 2-Methylcitrate. 2-Methylcitrate + CoA <=> Propanoyl-CoA + Oxaloacetate + H2O (R00931, EC 2.3.3.5). Catalysed by 2-methylcitrate synthase: BVU17_14290.
Step 2: 2-Methylcitrate <=> 2-Methyl-trans-aconitate. Reaction R11263. No gene is listed for this step.
Step 3: 2-Methyl-trans-aconitate <=> (Z)-But-2-ene-1,2,3-tricarboxylate. Reaction R11264. No gene is listed for this step.
Step 4: (Z)-But-2-ene-1,2,3-tricarboxylate <=> (2S,3R)-3-Hydroxybutane-1,2,3-tricarboxylate. (2S,3R)-3-Hydroxybutane-1,2,3-tricarboxylate <=> (Z)-But-2-ene-1,2,3-tricarboxylate + H2O (R04425, EC 4.2.1.99). Catalysed by aconitate hydratase A / 2-methylisocitrate dehydratase: BVU17_12785.
Step 5: (2S,3R)-3-Hydroxybutane-1,2,3-tricarboxylate <=> Succinate. Reaction R00409. No gene is listed for this step.
Step 6: Succinate <=> Fumarate. Reaction R02164 (BVU17_04380, BVU17_08225, BVU17_08210, BVU17_08200, BVU17_08205), as in step 8 of module M00009.
Step 7: Fumarate <=> (S)-Malate. Reaction R01082 (aspA), as in step 9 of module M00009.
Step 8: (S)-Malate <=> Oxaloacetate. Reaction R00342 (BVU17_15090), as in step 14 of module M00740.

Lysine biosynthesis, mediated by LysW, 2-aminoadipate => lysine (module M00031, partly present):
Step 1: L-2-Aminoadipate <=> LysW-gamma-L-alpha-aminoadipate. Reaction R09775. No gene is listed for this step.
Step 2: LysW-gamma-L-alpha-aminoadipate <=> LysW-gamma-L-alpha-aminoadipyl 6-phosphate. LysW-gamma-L-alpha-aminoadipate + ATP <=> LysW-gamma-L-alpha-aminoadipyl 6-phosphate + ADP (R09776, EC 2.7.2.17). Catalysed by [amino group carrier protein]-L-2-aminoadipate/L-glutamate 6-kinase: BVU17_14995.
Step 3: LysW-gamma-L-alpha-aminoadipyl 6-phosphate <=> LysW-gamma-L-alpha-aminoadipate 6-semialdehyde. LysW-gamma-L-alpha-aminoadipyl 6-phosphate + NADPH + H+ <=> LysW-gamma-L-alpha-aminoadipate 6-semialdehyde + NADP+ + Orthophosphate (R09777, EC 1.2.1.103). Catalysed by [amino group carrier protein]-6-phospho-L-2-aminoadipate/5-phospho-L-glutamate reductase: BVU17_15000.
Step 4: LysW-gamma-L-alpha-aminoadipate 6-semialdehyde <=> LysW-gamma-L-lysine. LysW-gamma-L-alpha-aminoadipate 6-semialdehyde + L-Glutamate <=> LysW-gamma-L-lysine + 2-Oxoglutarate (R09778, EC 2.6.1.118). Catalysed by [amino-group carrier protein]-gamma-(L-lysyl/L-ornithyl)-L-glutamate aminotransferase: BVU17_14990.
Step 5: LysW-gamma-L-lysine <=> L-Lysine. LysW-gamma-L-lysine + H2O <=> L-Lysine + alpha-Aminoadipate carrier protein LysW (R09779, EC 3.5.1.130). Catalysed by [amino group carrier protein]-lysine/ornithine hydrolase: BVU17_14985.

Guanine ribonucleotide biosynthesis, IMP => GDP,GTP (module M00050, partly present):
Step 1: IMP <=> Xanthosine 5'-phosphate. IMP + NAD+ + H2O <=> Xanthosine 5'-phosphate + NADH + H+ (R01130, EC 1.1.1.205). Catalysed by IMP dehydrogenase: BVU17_06800, BVU17_15690.
Step 2: Xanthosine 5'-phosphate <=> GMP. ATP + Xanthosine 5'-phosphate + Ammonia <=> AMP + Diphosphate + GMP (R01230, EC 6.3.5.2). Catalysed by GMP synthase (glutamine-hydrolysing): BVU17_00890, BVU17_03415, BVU17_10880, BVU17_15415. Alternatively: ATP + Xanthosine 5'-phosphate + L-Glutamine + H2O <=> AMP + Diphosphate + GMP + L-Glutamate (R01231, EC 6.3.5.2). Catalysed by GMP synthase (glutamine-hydrolysing): BVU17_00890, BVU17_03415, BVU17_10880, BVU17_15415.
Step 3: GMP <=> GDP. Reaction R00332. No gene is listed for this step.
Step 4: GDP <=> GTP. ATP + GDP <=> ADP + GTP (R00330, EC 2.7.4.6). Catalysed by nucleoside-diphosphate kinase: BVU17_04215.

Denitrification, nitrate => nitrogen (module M00529, partly present):
Step 1: Nitrate <=> Nitrite. Reaction R00798 (BVU17_08685, BVU17_08690, BVU17_14805), as in step 1 of module M00531.
Step 2: Nitrite <=> Nitric oxide. Nitric oxide + H2O + Ferricytochrome c <=> Nitrite + Ferrocytochrome c + H+ (R00783, EC 1.7.2.1). Catalysed by nitrite reductase (NO-forming): BVU17_00605. Alternatively: Nitric oxide + H2O + Oxidized azurin <=> Nitrite + Reduced azurin + H+ (R00785, EC 1.7.2.1). Catalysed by nitrite reductase (NO-forming): BVU17_00605.
Step 3: Nitric oxide <=> Nitrous oxide. Reaction R00294. No gene is listed for this step.
Step 4: Nitrous oxide <=> Nitrogen. Nitrogen + 2 Ferricytochrome c + H2O <=> Nitrous oxide + 2 Ferrocytochrome c + 2 H+ (R02804, EC 1.7.2.4). Catalysed by nitrous-oxide reductase: BVU17_06020.

Phenylalanine biosynthesis, chorismate => phenylpyruvate => phenylalanine (module M00024, partly present):
Step 1: Chorismate <=> Prephenate (R01715, EC 5.4.99.5). Catalysed by chorismate mutase: BVU17_06830.
Step 2: Prephenate <=> Phenylpyruvate. Prephenate <=> Phenylpyruvate + H2O + CO2 (R01373, EC 4.2.1.51). Catalysed by prephenate dehydratase: BVU17_00995.
Step 3: Phenylpyruvate <=> L-Phenylalanine. L-Phenylalanine + 2-Oxoglutarate <=> Phenylpyruvate + L-Glutamate (R00694, EC 2.6.1.1, 2.6.1.9). Catalysed by aspartate aminotransferase: BVU17_03515, BVU17_09835, BVU17_17500; histidinol-phosphate aminotransferase: BVU17_05430.

Tyrosine biosynthesis, chorismate => HPP => tyrosine (module M00025, partly present):
Step 1: Chorismate <=> Prephenate. Reaction R01715 (BVU17_06830), as in step 1 of module M00024.
Step 2: Prephenate <=> 3-(4-Hydroxyphenyl)pyruvate. Prephenate + NAD+ <=> 3-(4-Hydroxyphenyl)pyruvate + CO2 + NADH + H+ (R01728, EC 1.3.1.12). Catalysed by prephenate dehydrogenase: BVU17_05515.
